Cysteine and methionine metabolism in an organism or community that the file does not name
Subsystem of yeastGEM (demilappa/WorkshopTest1), a genome-scale metabolic model of an organism or community that the file does not name. It holds 18 reactions and 14 genes.
The model file names no subsystems; reactions are grouped by the subsystem or pathway that their identifiers have in BiGG, VMH, KEGG or MetaCyc, so a group may be only a fragment of its pathway.

1. 2-keto-4-methylthiobutyrate transamination (r_0026)
   4-methylthio-2-oxobutanoate + L-glutamate => 2-oxoglutarate + L-methionine  (cytoplasm)
   Evidence: PMID 14506228

2. methionine adenosyltransferase (r_0726), EC 2.5.1.6
   ATP + H2O + L-methionine => diphosphate + phosphate + S-adenosyl-L-methionine  (cytoplasm)
   Genes: SAM2 [YDR502C] or SAM1 [YLR180W]
   Evidence: PMID 194884

3. adenosylmethionine decarboxylase (r_0145), EC 4.1.1.50
   H+ + S-adenosyl-L-methionine => carbon dioxide + S-adenosylmethioninamine  (cytoplasm)
   Genes: SPE2 [YOL052C]
   Evidence: PMID 3087344

4. spermidine synthase (r_1001), EC 2.5.1.16
   putrescine + S-adenosylmethioninamine => 5'-S-methyl-5'-thioadenosine + H+ + spermidine  (cytoplasm)
   Genes: SPE3 [YPR069C]

5. 5'-methylthioadenosine phosphorylase (r_0075), EC 2.4.2.28
   5'-S-methyl-5'-thioadenosine + phosphate => adenine + S-methyl-5-thio-alpha-D-ribose 1-phosphate  (cytoplasm)
   Genes: MEU1 [YLR017W]
   Evidence: PMID 14506228

6. 5-methylthioribose-1-phosphate isomerase (r_0087)
   S-methyl-5-thio-alpha-D-ribose 1-phosphate <=> S-methyl-5-thio-D-ribulose 1-phosphate  (cytoplasm)
   Evidence: PMID 14506228

7. 5-methylthio-5-deoxy-D-ribulose 1-phosphate dehydratase (r_0086)
   S-methyl-5-thio-D-ribulose 1-phosphate => 5-(methylsulfanyl)-2,3-dioxopentyl phosphate + H2O  (cytoplasm)
   Evidence: PMID 14506228

8. spermine synthase (r_1002), EC 2.5.1.22
   S-adenosylmethioninamine + spermidine => 5'-S-methyl-5'-thioadenosine + H+ + spermine  (cytoplasm)
   Genes: SPE4 [YLR146C]

9. homocysteine S-methyltransferase (r_0544), EC 2.1.1.10
   L-homocysteine + S-adenosyl-L-methionine => H+ + L-methionine + S-adenosyl-L-homocysteine  (cytoplasm)
   Genes: MHT1 [YLL062C] or SAM4 [YPL273W]
   Evidence: PMID 11013242

10. adenosylhomocysteinase (r_0144), EC 3.3.1.1
   H2O + S-adenosyl-L-homocysteine => adenosine + L-homocysteine  (cytoplasm)
   Genes: SAH1 [YER043C]
   Evidence: PMID 15556636

11. 5-methyltetrahydropteroyltriglutamate-homocysteine S-methyltransferase (r_0085), EC 2.1.1.14
   5-methyltetrahydropteroyltri-L-glutamic acid + L-homocysteine => L-methionine + tetrahydropteroyltri-L-glutamic acid  (cytoplasm)
   Genes: MET6 [YER091C]
   Evidence: PMID 3542720

12. methionine synthase (r_0727), EC 2.1.1.14
   5-methyltetrahydrofolate + L-homocysteine => H+ + L-methionine + THF  (cytoplasm)
   Genes: MET6 [YER091C]
   Evidence: PMID 16083849

13. homoserine O-trans-acetylase (r_0549), EC 2.3.1.31
   acetyl-CoA + L-homoserine => coenzyme A + O-acetyl-L-homoserine  (cytoplasm)
   Genes: MET2 [YNL277W]
   Evidence: PMID 16232856

14. cystathionine gamma-synthase (r_0311), EC 2.5.1.48
   L-cysteine + O-acetyl-L-homoserine => acetate + H+ + L-cystathionine  (cytoplasm)
   Genes: STR2 [YJR130C]
   Evidence: PMID 10821189

15. O-succinylhomoserine lyase (L-cysteine) (r_0815), EC 4.4.1.1
   L-cysteine + O-succinyl-L-homoserine <=> H+ + L-cystathionine + succinate  (cytoplasm)
   Genes: CYS3 [YAL012W]
   Evidence: PMID 8511969

16. O-acetylhomoserine (thiol)-lyase (r_0813), EC 2.5.1.47, 2.5.1.49
   hydrogen sulfide + O-acetyl-L-homoserine => acetate + H+ + L-homocysteine  (cytoplasm)
   Genes: MET17 [YLR303W]
   Evidence: PMID 15042590

17. serine O-acetyltransferase (r_0992)
   acetyl-CoA + L-serine => coenzyme A + O-acetyl-L-serine  (cytoplasm)
   Evidence: PMID 8335636

18. cysteine synthase (r_0312), EC 2.5.1.47, 2.5.1.49
   hydrogen sulfide + O-acetyl-L-serine => acetate + H+ + L-cysteine  (cytoplasm)
   Genes: MET17 [YLR303W]
   Evidence: PMID 21623372, 7765825